One subsystem of L_lactis_310 (DriesClose/Validation-PaRMMoSaHN), a genome-scale metabolic model of an organism or community that the file does not name: 24 reactions and 5 genes.

1. L-Cystine L-Cysteine-lyase (deaminating), EC 4.4.1.1, 4.2.1.15
   H2O + L-Cystine <=> Pyruvate + NH3 + Thiocysteine  (cytosol)
   Genes: MAHDIM_00730 or MAHDIM_04655 or MAHDIM_11165

2. Selenomethionine methanethiol-lyase (deaminating), EC 4.4.1.1, 4.2.1.15
   H2O + Selenomethionine <=> NH3 + 2-Oxobutyrate + Methaneselenol  (cytosol)
   Genes: MAHDIM_00730 or MAHDIM_04655 or MAHDIM_11165

3. Selenocystathionine Lysteine-lyase (deaminating), EC 4.4.1.1, 4.2.1.15
   H2O + Selenocystathionine <=> NH3 + 2-Oxobutyrate + Selenocysteine  (cytosol)
   Genes: MAHDIM_00730 or MAHDIM_04655 or MAHDIM_11165

4. O-Acetylhomoserine succinate-lyase (adding cysteine), EC 2.5.1.48
   Selenocysteine + O-Acetylhomoserine <=> H+ + Acetate + Selenocystathionine  (cytosol)
   Genes: MAHDIM_00730 or MAHDIM_04655 or MAHDIM_11165

5. O-Acetyl-L-homoserine succinate-lyase (adding cysteine), EC 2.5.1.48
   O-Acetyl-L-homoserine + L-Cysteine <=> H+ + Acetate + Cystathionine  (cytosol)
   Genes: MAHDIM_00730 or MAHDIM_04655 or MAHDIM_11165

6. L-cystathionine cysteine-lyase (deaminating; 2-oxobutanoate-forming), EC 4.4.1.1, 4.2.1.15
   H2O + Cystathionine => NH3 + 2-Oxobutyrate + L-Cysteine  (cytosol)
   Genes: MAHDIM_00730 or MAHDIM_04655 or MAHDIM_11165

7. L-Cysteine hydrogen-sulfide-lyase (deaminating; pyruvate-forming), EC 4.4.1.1, 4.2.1.15
   H2O + L-Cysteine => H+ + Pyruvate + NH3 + H2S  (cytosol)
   Genes: MAHDIM_00730 or MAHDIM_04655 or MAHDIM_11165

8. L-serine hydro-lyase (adding hydrogen sulfide, L-cysteine-forming), EC 4.2.1.22, 4.2.1.21
   H+ + L-Serine + H2S <=> H2O + L-Cysteine  (cytosol)
   Genes: MAHDIM_02975 or MAHDIM_04660

9. O-Succinyl-L-homoserine succinate-lyase (adding cysteine), EC 2.5.1.48
   H+ + Succinate + Cystathionine <=> L-Cysteine + O-Succinyl-L-homoserine  (cytosol)
   Genes: MAHDIM_00730 or MAHDIM_04655 or MAHDIM_11165

10. O-Succinyl-L-homoserine succinate-lyase (adding cysteine), EC 2.5.1.48
   L-Cysteine + O-Succinyl-L-homoserine <=> H+ + Succinate + (2R)-2-azaniumyl-4-{[(2R)-2-azaniumyl-2-carboxylatoethyl]sulfanyl}butanoate  (cytosol)
   Genes: MAHDIM_00730 or MAHDIM_04655 or MAHDIM_11165

11. O4-succinyl-L-homoserine:L-selenocysteine Se-(3-amino-3-carboxypropyl)transferase, EC 2.5.1.48
   Selenocysteine + O-Succinylhomoserine <=> H+ + Succinate + Selenocystathionine  (cytosol)
   Genes: MAHDIM_00730 or MAHDIM_04655 or MAHDIM_11165

12. O4-succinyl-L-homoserine:hydrogen sulfide S-(3-amino-3-carboxypropyl)transferase, EC 2.5.1.48
   H2S + O-Succinyl-L-homoserine <=> Succinate + Homocysteine  (cytosol)
   Genes: MAHDIM_00730 or MAHDIM_04655 or MAHDIM_11165

13. L-Serine hydro-lyase (adding homocysteine), EC 4.2.1.22, 4.2.1.21
   L-Serine + Homocysteine <=> H2O + Cystathionine  (cytosol)
   Genes: MAHDIM_02975 or MAHDIM_04660

14. Cystathionine L-homocysteine-lyase (deaminating), EC 4.4.1.13, 4.4.1.6, 4.4.1.8
   H2O + Cystathionine => Pyruvate + NH3 + Homocysteine  (cytosol)
   Genes: MAHDIM_00730 or MAHDIM_04655

15. L-serine hydro-lyase (adding homocysteine; L-cystathionine-forming), EC 4.2.1.22, 4.2.1.21
   L-Serine + Homocysteine <=> H2O + (2R)-2-azaniumyl-4-{[(2R)-2-azaniumyl-2-carboxylatoethyl]sulfanyl}butanoate  (cytosol)
   Genes: MAHDIM_02975 or MAHDIM_04660

16. L-cystathionine L-homocysteine-lyase (deaminating; pyruvate-forming), EC 4.4.1.13, 4.4.1.6, 4.4.1.8
   H2O + (2R)-2-azaniumyl-4-{[(2R)-2-azaniumyl-2-carboxylatoethyl]sulfanyl}butanoate => Pyruvate + NH3 + Homocysteine  (cytosol)
   Genes: MAHDIM_00730 or MAHDIM_04655

17. Selenocystathionine L-homocysteine-lyase (deaminating), EC 4.4.1.13, 4.4.1.6, 4.4.1.8
   H2O + Selenocystathionine => Pyruvate + NH3 + Selenohomocysteine  (cytosol)
   Genes: MAHDIM_00730 or MAHDIM_04655

18. L-Serine hydro-lyase (adding homocysteine), EC 4.2.1.22, 4.2.1.21
   L-Serine + Selenohomocysteine <=> H2O + Selenocystathionine  (cytosol)
   Genes: MAHDIM_02975 or MAHDIM_04660

19. O-phosphorylhomoserine:selenocysteine Se-(3-amino-3-carboxypropyl)transferase, EC 2.5.1.48
   Selenocysteine + O-Phosphorylhomoserine <=> Phosphate + H+ + Selenocystathionine  (cytosol)
   Genes: MAHDIM_00730 or MAHDIM_04655 or MAHDIM_11165

20. O-succinylhomoserine lyase (methanethiol), EC 2.5.1.48
   MTTL + O-Succinyl-L-homoserine => H+ + L-Methionine + Succinate  (cytosol)
   Genes: MAHDIM_00730 or MAHDIM_04655 or MAHDIM_11165

21. O-phosphorylhomoserine:selenocysteine Se-(3-amino-3-carboxypropyl)transferase, EC 2.5.1.48
   O-Phospho-L-homoserine + Selenocysteine => Phosphate + Selenocystathionine  (cytosol)
   Genes: MAHDIM_00730 or MAHDIM_04655 or MAHDIM_11165

22. S-Alkyl-L-cysteine alkylthiol-lyase (deaminating), EC 4.4.1.13, 4.4.1.6, 4.4.1.8
   H2O + H+ + S-Alkyl-L-cysteine => Pyruvate + NH3 + Alkyl thiol  (cytosol)
   Genes: MAHDIM_00730 or MAHDIM_04655

23. RS-CH2-CH(NH3+)COO- thiol-lyase (deaminating), EC 4.4.1.13, 4.4.1.6, 4.4.1.8
   H2O + H+ + S-Aryl-L-cysteine => Pyruvate + NH3 + RSH  (cytosol)
   Genes: MAHDIM_00730 or MAHDIM_04655

24. 2-Aminobut-2-enoate aminohydrolase (spontaneous), EC 4.4.1.1, 4.2.1.15
   H2O + 2-Aminobut-2-enoate => NH3 + 2-Oxobutyrate  (cytosol)
   Genes: MAHDIM_00730 or MAHDIM_04655 or MAHDIM_11165

Genes: MAHDIM_00730, MAHDIM_04655, MAHDIM_11165, MAHDIM_02975, MAHDIM_04660

Subsystem: homocysteine and cysteine interconversion